2702.173 (emmamglass/Gardnerella_Pangenome): Pyruvate metabolism
Organism: Gardnerella vaginalis
4 reactions and 4 genes.
The model file names no subsystems; reactions are grouped by the subsystem or pathway that their identifiers have in BiGG, VMH, KEGG or MetaCyc, so a group may be only a fragment of its pathway.
Identifiers like gva:HMPREF0424_0607 are KEGG genes, often of other species, which seem to stand in for this genome's matching genes.

- NTP + Pyruvate <=> NDP + Phosphoenolpyruvate + H+ in the cytosol. NTP:pyruvate O2-phosphotransferase (EC 2.7.1.40), encoded by gva:HMPREF0424_0607.
- H2O + CO2 + Phosphoenolpyruvate <=> Phosphate + Oxaloacetate + H+ in the cytosol. Phosphoenolpyruvate Carboxylase (EC 4.1.1.31), encoded by gva:HMPREF0424_0018.
- (R)-S-Lactoylglutathione + H2O <=> GSH + D-Lactate + H+ in the cytosol. Glyoxalase Ii (EC 3.1.2.6), encoded by hde:HDEF_2129.
- CoA + Pyruvate <=> Acetyl-CoA + Formate in the cytosol. Pyruvate Formate Lyase (EC 2.3.1.54), encoded by gva:HMPREF0424_0886.